Pathway: Biosynthesis of unsaturated fatty acids - Xanthomonas hortorum
KEGG pathway xhr01040
Organism: Xanthomonas hortorum (Prokaryotes > Bacteria > other Gammaproteobacteria > Xanthomonas)
Derived from the reference map by orthology, which does not show that the pathway is active here.
Class: Metabolism > Lipid metabolism

Reactions
- Palmitoyl-CoA => Hexadecanoic acid. Palmitoyl-CoA + H2O <=> CoA + Hexadecanoic acid (R01274, EC 3.1.2.2, 3.1.2.20, 3.1.2.-). Catalysed by acyl-CoA thioesterase I: XJ27_11165; acyl-CoA thioesterase II: XJ27_08945.
- Stearoyl-CoA => Oleoyl-CoA. Stearoyl-CoA + 2 Ferrocytochrome b5 + Oxygen + 2 H+ <=> Oleoyl-CoA + 2 Ferricytochrome b5 + 2 H2O (R02222, EC 1.14.19.1). Catalysed by stearoyl-CoA desaturase (Delta-9 desaturase): XJ27_16585.
- Links Stearoyl-CoA and Oleoyl-CoA. Stearoyl-CoA + NADPH + H+ + Oxygen <=> Oleoyl-CoA + NADP+ + 2 H2O (R12048, EC 1.14.19.-). Catalysed by NADPH-dependent stearoyl-CoA 9-desaturase: XJ27_13700; stearoyl-CoA 9-desaturase NADPH oxidoreductase: XJ27_13705.
- Palmitoyl-CoA => Palmitoleoyl-CoA. Palmitoyl-CoA + 2 Ferrocytochrome b5 + Oxygen + 2 H+ <=> Palmitoleoyl-CoA + 2 Ferricytochrome b5 + 2 H2O (R12173, EC 1.14.19.1). Catalysed by stearoyl-CoA desaturase (Delta-9 desaturase): XJ27_16585.
